A KEGG organism pathway
Organism: Salmonella enterica subsp. enterica serovar Typhimurium 138736 (Prokaryotes > Bacteria > Enterobacteria > Salmonella)
Genes are placed on KEGG's reference pathway by orthology. The organism may not use every step.

## Reactions
O-1-Alk-1-enyl-2-acyl-sn-glycero-3-phosphoethanolamine => 1-(1-Alkenyl)-sn-glycero-3-phosphoethanolamine. O-1-Alk-1-enyl-2-acyl-sn-glycero-3-phosphoethanolamine + H2O <=> 1-(1-Alkenyl)-sn-glycero-3-phosphoethanolamine + Carboxylate (R07379, EC 3.1.1.4). Catalysed by phospholipase A1/A2: CY43_20705.
1-Radyl-2-acyl-sn-glycero-3-phosphocholine => 1-Organyl-2-lyso-sn-glycero-3-phosphocholine. 1-Radyl-2-acyl-sn-glycero-3-phosphocholine + H2O <=> 1-Organyl-2-lyso-sn-glycero-3-phosphocholine + Carboxylate (R07387, EC 3.1.1.4). Catalysed by phospholipase A1/A2: CY43_20705.

The pathway described above: Ether lipid metabolism - Salmonella enterica subsp. enterica serovar Typhimurium 138736
KEGG pathway seni00565
Class: Metabolism > Lipid metabolism
